Cardiolipin Biosynthesis CL(i-14:0/15:0/i-18:0/19:0) (SMP0312351)

Organism: Mus musculus
Category: Metabolite Pathway / Metabolic

Description:
Cardiolipin (CL) is an important component of the inner mitochondrial membrane where it constitutes about 20% of the total lipid composition. It is essential for the optimal function of numerous enzymes that are involved in mitochondrial energy metabolism (Wikipedia). Cardiolipin biosynthesis occurs mainly in the mitochondria, but there also exists an alternative synthesis route for CDP-diacylglycerol that takes place in the endoplasmic reticulum. This second route may supplement this pathway. All membrane-localized enzymes are coloured dark green in the image. First, dihydroxyacetone phosphate (or glycerone phosphate) from glycolysis is used by the cytosolic enzyme glycerol-3-phosphate dehydrogenase [NAD(+)] to synthesize sn-glycerol 3-phosphate. Second, the mitochondrial outer membrane enzyme glycerol-3-phosphate acyltransferase esterifies an acyl-group to the sn-1 position of sn-glycerol 3-phosphate to form 1-acyl-sn-glycerol 3-phosphate (lysophosphatidic acid or LPA). Third, the enzyme 1-acyl-sn-glycerol-3-phosphate acyltransferase converts LPA into phosphatidic acid (PA or 1,2-diacyl-sn-glycerol 3-phosphate) by esterifying an acyl-group to the sn-2 position of the glycerol backbone. PA is then transferred to the inner mitochondrial membrane to continue cardiolipin synthesis. Fourth, magnesium-dependent phosphatidate cytidylyltransferase catalyzes the conversion of PA into CDP-diacylglycerol. Fifth, CDP-diacylglycerol--glycerol-3-phosphate 3-phosphatidyltransferase synthesizes phosphatidylglycerophosphate (PGP). Sixth, phosphatidylglycerophosphatase and protein-tyrosine phosphatase dephosphorylates PGP to form phosphatidylglycerol (PG). Last, cardiolipin synthase catalyzes the synthesis of cardiolipin by transferring a phosphatidyl group from a second CDP-diacylglycerol to PG. It requires a divalent metal cation cofactor.

Proteins:
Glycerol-3-phosphate dehydrogenase [NAD(+)], cytoplasmic (Gpd1, P13707); Glycerol-3-phosphate dehydrogenase [NAD(+)], cytoplasmic (Gpd1, Q5DTS5); 1-Acyl-sn-glycerol-3-phosphate acyltransferase epsilon (Agpat5, Q9D1E8); 1-acyl-sn-glycerol-3-phosphate acyltransferase epsilon (Agpat5, Q8CGN6); Phosphatidate cytidylyltransferase 2 (Cds2, Q99L43); Phosphatidate cytidylyltransferase 2 (Cds2, Q6NSU1); CDP-diacylglycerol--glycerol-3-phosphate 3-phosphatidyltransferase, mitochondrial (Pgs1, Q8BHF7); CDP-diacylglycerol--glycerol-3-phosphate 3-phosphatidyltransferase, mitochondrial (Pgs1, Q8R4R7); Phosphatidylglycerophosphatase and protein-tyrosine phosphatase 1 (Ptpmt1, Q66GT5); Phosphatidylglycerophosphatase and protein-tyrosine phosphatase 1 (Ptpmt1, Q9D622); Glycerol-3-phosphate acyltransferase; Cardiolipin synthase

Genes in the diagram:
Gpam, Crls1

Metabolites:
Coenzyme A; Cytidine monophosphate; Cytidine triphosphate; Dihydroxyacetone phosphate; Glycerol 3-phosphate; Hydrogen Ion; Isotetradecanoyl-CoA; LysoPA(i-14:0/0:0); NAD; NADH; Pentadecanoyl-CoA; PG(16:0/16:0); Phosphate; Pyrophosphate; Water

Reactions among these elements:
1. Dihydroxyacetone phosphate + NADH => Glycerol 3-phosphate + NAD; catalyst: Glycerol-3-phosphate dehydrogenase [NAD(+)], cytoplasmic (Gpd1)
2. Isotetradecanoyl-CoA + Glycerol 3-phosphate => Coenzyme A + LysoPA(i-14:0/0:0); catalyst: Glycerol-3-phosphate acyltransferase

References:
PMID 3027100, PMID 3755721, PMID 3015943, PMID 1721057, PMID 16682971, PMID 16141072